Novosphingobium aricivorans DSM 12444 (complicatedZ/CGP): Plant polysaccharide degradation
Organism: Novosphingobium aromaticivorans DSM 12444
4 reactions and 1 gene.

1. a-galactosidase (melibiose), EC 3.2.1.22
   H2O + Melibiose → D-Galactose + D-glucose  (cytosol)
   Genes: SARO_RS09405
   MetaNetX MNXR93706

2. a-galactosidase (stachyose), EC 3.2.1.22
   H2O + Stachyose ⇌ D-Galactose + Raffinose  (cytosol)
   Genes: SARO_RS09405
   MetaNetX MNXR35877

3. Raffinose galactohydrolase, EC 3.2.1.22
   H2O + Raffinose → D-Galactose + Sucrose  (cytosol)
   Genes: SARO_RS09405
   MetaNetX MNXR32322

4. sucrose hydrolyzing enzyme, EC 3.2.1.26
   H2O + Sucrose → D-Fructose + D-glucose  (cytosol)
   MetaNetX MNXR93687